Valine, leucine and isoleucine degradation in Lactiplantibacillus plantarum
Subsystem of Lactobacillus plantarum strain ZS2058 (Tjmoutinho/Lactobacillus), a genome-scale metabolic model of Lactiplantibacillus plantarum. It holds 3 reactions and 1 gene.
The model file names no subsystems; reactions are grouped by the subsystem or pathway that their identifiers have in BiGG, VMH, KEGG or MetaCyc, so a group may be only a fragment of its pathway.

- 2-Oxoglutarate + L-Isoleucine <-> L-Glutamate + 3MOP in the cytosol. L-Isoleucine:2-oxoglutarate aminotransferase (EC 2.6.1.42), encoded by 1590_._153_._peg_._1302.
- 2-Oxoglutarate + L-Valine <-> L-Glutamate + 3-Methyl-2-oxobutanoate in the cytosol. L-Valine:2-oxoglutarate aminotransferase (EC 2.6.1.42, 2.6.1.6), encoded by 1590_._153_._peg_._1302.
- 2-Oxoglutarate + L-Leucine <-> L-Glutamate + 4MOP in the cytosol. L-Leucine:2-oxoglutarate aminotransferase (EC 2.6.1.42, 2.6.1.6, 2.6.1.67), encoded by 1590_._153_._peg_._1302.